A KEGG organism pathway
Organism: Pichia kudriavzevii (Eukaryotes > Fungi > Ascomycetes > Pichiomycetes)
Derived from the reference map by orthology, which does not show that the pathway is active here.

Reaction sequence 1:
1) Pyruvate => (S)-2-Acetolactate. (S)-2-Acetolactate + CO2 <=> 2 Pyruvate (R00226, EC 2.2.1.6). Catalysed by acetolactate synthase I/II/III large subunit: C5L36_0E02970; acetolactate synthase I/III small subunit: C5L36_0C02320.
2) (S)-2-Acetolactate <=> 3-Hydroxy-3-methyl-2-oxobutanoic acid (R05071, EC 1.1.1.86). Catalysed by ketol-acid reductoisomerase: C5L36_0E00720.
3) 3-Hydroxy-3-methyl-2-oxobutanoic acid => (R)-2,3-Dihydroxy-3-methylbutanoate. (R)-2,3-Dihydroxy-3-methylbutanoate + NADP+ <=> 3-Hydroxy-3-methyl-2-oxobutanoic acid + NADPH + H+ (R04440, EC 1.1.1.86). Catalysed by ketol-acid reductoisomerase: C5L36_0E00720.
* Alternative to steps 2-3: (S)-2-Acetolactate => (R)-2,3-Dihydroxy-3-methylbutanoate. (R)-2,3-Dihydroxy-3-methylbutanoate + NADP+ <=> (S)-2-Acetolactate + NADPH + H+ (R04439, EC 1.1.1.86). Catalysed by ketol-acid reductoisomerase: C5L36_0E00720.
4) (R)-2,3-Dihydroxy-3-methylbutanoate => 3-Methyl-2-oxobutanoic acid. (R)-2,3-Dihydroxy-3-methylbutanoate <=> 3-Methyl-2-oxobutanoic acid + H2O (R04441, EC 4.2.1.9). Catalysed by dihydroxy-acid dehydratase: C5L36_0A04800.
5) 3-Methyl-2-oxobutanoic acid <=> L-Valine. L-Valine + 2-Oxoglutarate <=> 3-Methyl-2-oxobutanoic acid + L-Glutamate (R01214, EC 2.6.1.42). Catalysed by branched-chain amino acid aminotransferase: C5L36_0B05710, C5L36_0C09980.
6) New starting compound: 2-Oxobutanoate => (S)-2-Aceto-2-hydroxybutanoate. Pyruvate + 2-Oxobutanoate <=> (S)-2-Aceto-2-hydroxybutanoate + CO2 (R08648, EC 2.2.1.6). Catalysed by acetolactate synthase I/II/III large subunit: C5L36_0E02970; acetolactate synthase I/III small subunit: C5L36_0C02320.
7) (S)-2-Aceto-2-hydroxybutanoate <=> (R)-3-Hydroxy-3-methyl-2-oxopentanoate (R05069, EC 1.1.1.86). Catalysed by ketol-acid reductoisomerase: C5L36_0E00720.
8) (R)-3-Hydroxy-3-methyl-2-oxopentanoate => (R)-2,3-Dihydroxy-3-methylpentanoate. (R)-2,3-Dihydroxy-3-methylpentanoate + NADP+ <=> (R)-3-Hydroxy-3-methyl-2-oxopentanoate + NADPH + H+ (R05068, EC 1.1.1.86). Catalysed by ketol-acid reductoisomerase: C5L36_0E00720.
9) (R)-2,3-Dihydroxy-3-methylpentanoate => (S)-3-Methyl-2-oxopentanoic acid. (R)-2,3-Dihydroxy-3-methylpentanoate <=> (S)-3-Methyl-2-oxopentanoic acid + H2O (R05070, EC 4.2.1.9). Catalysed by dihydroxy-acid dehydratase: C5L36_0A04800.
10) (S)-3-Methyl-2-oxopentanoic acid <=> L-Isoleucine. L-Isoleucine + 2-Oxoglutarate <=> (S)-3-Methyl-2-oxopentanoic acid + L-Glutamate (R02199, EC 2.6.1.42). Catalysed by branched-chain amino acid aminotransferase: C5L36_0B05710, C5L36_0C09980.

Reaction sequence 2 (genes listed for only part of it):
1) L-Aspartate => 4-Phospho-L-aspartate. ATP + L-Aspartate <=> ADP + 4-Phospho-L-aspartate (R00480, EC 2.7.2.4). Catalysed by aspartate kinase: C5L36_0D01800.
2) 4-Phospho-L-aspartate => L-Aspartate 4-semialdehyde. L-Aspartate 4-semialdehyde + Orthophosphate + NADP+ <=> 4-Phospho-L-aspartate + NADPH + H+ (R02291, EC 1.2.1.11). Catalysed by aspartate-semialdehyde dehydrogenase: C5L36_0B00260.
3) L-Aspartate 4-semialdehyde => L-Homoserine. L-Homoserine + NAD+ <=> L-Aspartate 4-semialdehyde + NADH + H+ (R01773, EC 1.1.1.3). Catalysed by homoserine dehydrogenase: C5L36_0A01840. Alternatively: L-Homoserine + NADP+ <=> L-Aspartate 4-semialdehyde + NADPH + H+ (R01775, EC 1.1.1.3). Catalysed by homoserine dehydrogenase: C5L36_0A01840.
4) L-Homoserine => O-Succinyl-L-homoserine. Succinyl-CoA + L-Homoserine <=> CoA + O-Succinyl-L-homoserine (R01777, EC 2.3.1.46). Catalysed by homoserine O-acetyltransferase/O-succinyltransferase: C5L36_0A01290.
5) O-Succinyl-L-homoserine => L-Cystathionine. O-Succinyl-L-homoserine + L-Cysteine <=> L-Cystathionine + Succinate (R03260, EC 2.5.1.48). Catalysed by cystathionine gamma-synthase: C5L36_0C09840.
6) From the product of step 3: L-Homoserine => O-Phospho-L-homoserine. ATP + L-Homoserine <=> ADP + O-Phospho-L-homoserine (R01771, EC 2.7.1.39). Catalysed by homoserine kinase: C5L36_0B10130.
7) O-Phospho-L-homoserine => L-Cystathionine. Reaction R13363. No gene is listed for this step.
8) L-Cystathionine => L-Homocysteine. L-Cystathionine + H2O <=> L-Homocysteine + Ammonia + Pyruvate (R01286, EC 4.4.1.13). Catalysed by cysteine-S-conjugate beta-lyase: C5L36_0B06160.
9) L-Homocysteine => L-Methionine. 5-Methyltetrahydropteroyltri-L-glutamate + L-Homocysteine <=> Tetrahydropteroyltri-L-glutamate + L-Methionine (R04405, EC 2.1.1.14). Catalysed by 5-methyltetrahydropteroyltriglutamate--homocysteine methyltransferase: C5L36_0A00150.

Reaction sequence 3:
1) 5-Phospho-alpha-D-ribose 1-diphosphate => 1-(5-Phospho-D-ribosyl)-ATP. 1-(5-Phospho-D-ribosyl)-ATP + Diphosphate <=> ATP + 5-Phospho-alpha-D-ribose 1-diphosphate (R01071, EC 2.4.2.17). Catalysed by ATP phosphoribosyltransferase: C5L36_0B07790.
2) 1-(5-Phospho-D-ribosyl)-ATP => Phosphoribosyl-AMP. 1-(5-Phospho-D-ribosyl)-ATP + H2O <=> Phosphoribosyl-AMP + Diphosphate (R04035, EC 3.6.1.31). Catalysed by phosphoribosyl-ATP pyrophosphohydrolase / phosphoribosyl-AMP cyclohydrolase / histidinol dehydrogenase: C5L36_0B02160.
3) Phosphoribosyl-AMP => 5-(5-Phospho-D-ribosylaminoformimino)-1-(5-phosphoribosyl)-imidazole-4-carboxamide. Phosphoribosyl-AMP + H2O <=> 5-(5-Phospho-D-ribosylaminoformimino)-1-(5-phosphoribosyl)-imidazole-4-carboxamide (R04037, EC 3.5.4.19). Catalysed by phosphoribosyl-ATP pyrophosphohydrolase / phosphoribosyl-AMP cyclohydrolase / histidinol dehydrogenase: C5L36_0B02160.
4) 5-(5-Phospho-D-ribosylaminoformimino)-1-(5-phosphoribosyl)-imidazole-4-carboxamide <=> N-(5'-Phospho-D-1'-ribulosylformimino)-5-amino-1-(5''-phospho-D-ribosyl)-4-imidazolecarboxamide (R04640, EC 5.3.1.16). Catalysed by phosphoribosylformimino-5-aminoimidazole carboxamide ribotide isomerase: C5L36_0A00510.
5) N-(5'-Phospho-D-1'-ribulosylformimino)-5-amino-1-(5''-phospho-D-ribosyl)-4-imidazolecarboxamide => D-erythro-1-(Imidazol-4-yl)glycerol 3-phosphate. N-(5'-Phospho-D-1'-ribulosylformimino)-5-amino-1-(5''-phospho-D-ribosyl)-4-imidazolecarboxamide + L-Glutamine <=> D-erythro-1-(Imidazol-4-yl)glycerol 3-phosphate + 1-(5'-Phosphoribosyl)-5-amino-4-imidazolecarboxamide + L-Glutamate (R04558, EC 4.3.2.10). Catalysed by imidazole glycerol-phosphate synthase: C5L36_0C02050.
6) D-erythro-1-(Imidazol-4-yl)glycerol 3-phosphate => 3-(Imidazol-4-yl)-2-oxopropyl phosphate. D-erythro-1-(Imidazol-4-yl)glycerol 3-phosphate <=> 3-(Imidazol-4-yl)-2-oxopropyl phosphate + H2O (R03457, EC 4.2.1.19). Catalysed by imidazoleglycerol-phosphate dehydratase: C5L36_0A01020.
7) 3-(Imidazol-4-yl)-2-oxopropyl phosphate => L-Histidinol phosphate. L-Histidinol phosphate + 2-Oxoglutarate <=> 3-(Imidazol-4-yl)-2-oxopropyl phosphate + L-Glutamate (R03243, EC 2.6.1.9). Catalysed by histidinol-phosphate aminotransferase: C5L36_0B07270.
8) L-Histidinol phosphate => L-Histidinol. L-Histidinol phosphate + H2O <=> L-Histidinol + Orthophosphate (R03013, EC 3.1.3.15). Catalysed by histidinol-phosphatase (PHP family): C5L36_0A12380.
9) L-Histidinol => L-Histidinal. L-Histidinol + NAD+ <=> L-Histidinal + NADH + H+ (R03012, EC 1.1.1.23). Catalysed by phosphoribosyl-ATP pyrophosphohydrolase / phosphoribosyl-AMP cyclohydrolase / histidinol dehydrogenase: C5L36_0B02160.
10) L-Histidinal => L-Histidine. L-Histidinal + H2O + NAD+ <=> L-Histidine + NADH + H+ (R01163, EC 1.1.1.23). Catalysed by phosphoribosyl-ATP pyrophosphohydrolase / phosphoribosyl-AMP cyclohydrolase / histidinol dehydrogenase: C5L36_0B02160.

Reaction sequence 4:
1) Phosphoenolpyruvate + D-Erythrose 4-phosphate => 2-Dehydro-3-deoxy-D-arabino-heptonate 7-phosphate. Phosphoenolpyruvate + D-Erythrose 4-phosphate + H2O <=> 2-Dehydro-3-deoxy-D-arabino-heptonate 7-phosphate + Orthophosphate (R01826, EC 2.5.1.54). Catalysed by 3-deoxy-7-phosphoheptulonate synthase: C5L36_0B07120, C5L36_0C02040.
2) 2-Dehydro-3-deoxy-D-arabino-heptonate 7-phosphate => 3-Dehydroquinate. 2-Dehydro-3-deoxy-D-arabino-heptonate 7-phosphate <=> 3-Dehydroquinate + Orthophosphate (R03083, EC 4.2.3.4). Catalysed by pentafunctional AROM polypeptide: C5L36_0A08410.
3) 3-Dehydroquinate => 3-Dehydroshikimate. 3-Dehydroquinate <=> 3-Dehydroshikimate + H2O (R03084, EC 4.2.1.10). Catalysed by pentafunctional AROM polypeptide: C5L36_0A08410.
4) 3-Dehydroshikimate => Shikimate. Shikimate + NADP+ <=> 3-Dehydroshikimate + NADPH + H+ (R02413, EC 1.1.1.25). Catalysed by pentafunctional AROM polypeptide: C5L36_0A08410.
5) Shikimate => Shikimate 3-phosphate. ATP + Shikimate <=> ADP + Shikimate 3-phosphate (R02412, EC 2.7.1.71). Catalysed by pentafunctional AROM polypeptide: C5L36_0A08410.
6) Shikimate 3-phosphate => 5-O-(1-Carboxyvinyl)-3-phosphoshikimate. Phosphoenolpyruvate + Shikimate 3-phosphate <=> Orthophosphate + 5-O-(1-Carboxyvinyl)-3-phosphoshikimate (R03460, EC 2.5.1.19). Catalysed by pentafunctional AROM polypeptide: C5L36_0A08410.
7) 5-O-(1-Carboxyvinyl)-3-phosphoshikimate => Chorismate. 5-O-(1-Carboxyvinyl)-3-phosphoshikimate <=> Chorismate + Orthophosphate (R01714, EC 4.2.3.5). Catalysed by chorismate synthase: C5L36_0A01580.

Reaction sequence 5:
1) 2-Oxoglutarate + Acetyl-CoA => (R)-2-Hydroxybutane-1,2,4-tricarboxylate. Acetyl-CoA + H2O + 2-Oxoglutarate <=> (R)-2-Hydroxybutane-1,2,4-tricarboxylate + CoA (R00271, EC 2.3.3.14). Catalysed by homocitrate synthase: C5L36_0C01170, C5L36_0D05690.
2) (R)-2-Hydroxybutane-1,2,4-tricarboxylate => (Z)-But-1-ene-1,2,4-tricarboxylate. (R)-2-Hydroxybutane-1,2,4-tricarboxylate <=> (Z)-But-1-ene-1,2,4-tricarboxylate + H2O (R03444, EC 4.2.1.-). Catalysed by homoaconitase: C5L36_0A01390.
3) (Z)-But-1-ene-1,2,4-tricarboxylate => Homoisocitrate. Homoisocitrate <=> (Z)-But-1-ene-1,2,4-tricarboxylate + H2O (R04371, EC 4.2.1.36). Catalysed by homoaconitate hydratase: C5L36_0B00600.
4) Homoisocitrate => 2-Oxoadipate. Homoisocitrate + NAD+ <=> 2-Oxoadipate + CO2 + NADH + H+ (R01934, EC 1.1.1.87). Catalysed by homoisocitrate dehydrogenase: C5L36_0C04140.
5) 2-Oxoadipate <=> L-2-Aminoadipate. L-2-Aminoadipate + 2-Oxoglutarate <=> 2-Oxoadipate + L-Glutamate (R01939, EC 2.6.1.39). Catalysed by aromatic amino acid aminotransferase I / 2-aminoadipate transaminase: C5L36_0A12110, C5L36_0E01100.
6) L-2-Aminoadipate => L-2-Aminoadipate adenylate. L-2-Aminoadipate + ATP <=> L-2-Aminoadipate adenylate + Diphosphate (R03098, EC 1.2.1.95). Catalysed by L-2-aminoadipate reductase: C5L36_0B12020.
7) L-2-Aminoadipate adenylate => alpha-Aminoadipoyl-S-acyl enzyme. L-2-Aminoadipate adenylate + Holo-Lys2 <=> alpha-Aminoadipoyl-S-acyl enzyme + AMP (R04863, EC 1.2.1.95). Catalysed by L-2-aminoadipate reductase: C5L36_0B12020.
8) alpha-Aminoadipoyl-S-acyl enzyme => L-2-Aminoadipate 6-semialdehyde. alpha-Aminoadipoyl-S-acyl enzyme + NADPH + H+ <=> L-2-Aminoadipate 6-semialdehyde + Holo-Lys2 + NADP+ (R04390, EC 1.2.1.95). Catalysed by L-2-aminoadipate reductase: C5L36_0B12020.
9) L-2-Aminoadipate 6-semialdehyde => N6-(L-1,3-Dicarboxypropyl)-L-lysine. N6-(L-1,3-Dicarboxypropyl)-L-lysine + NADP+ + H2O <=> L-Glutamate + L-2-Aminoadipate 6-semialdehyde + NADPH + H+ (R02315, EC 1.5.1.10). Catalysed by saccharopine dehydrogenase (NADP+, L-glutamate forming): C5L36_0E03900.
10) N6-(L-1,3-Dicarboxypropyl)-L-lysine => L-Lysine. N6-(L-1,3-Dicarboxypropyl)-L-lysine + NAD+ + H2O <=> L-Lysine + 2-Oxoglutarate + NADH + H+ (R00715, EC 1.5.1.7). Catalysed by saccharopine dehydrogenase (NAD+, L-lysine forming): C5L36_0C04460.

Reaction sequence 6:
1) Chorismate => Anthranilate. Chorismate + Ammonia <=> Anthranilate + Pyruvate + H2O (R00985, EC 4.1.3.27). Catalysed by anthranilate synthase / indole-3-glycerol phosphate synthase: C5L36_0D02160; anthranilate synthase component I: C5L36_0A00130. Alternatively: Chorismate + L-Glutamine <=> Anthranilate + Pyruvate + L-Glutamate (R00986, EC 4.1.3.27). Catalysed by anthranilate synthase / indole-3-glycerol phosphate synthase: C5L36_0D02160; anthranilate synthase component I: C5L36_0A00130.
2) Anthranilate => N-(5-Phospho-D-ribosyl)anthranilate. N-(5-Phospho-D-ribosyl)anthranilate + Diphosphate <=> Anthranilate + 5-Phospho-alpha-D-ribose 1-diphosphate (R01073, EC 2.4.2.18). Catalysed by anthranilate phosphoribosyltransferase: C5L36_0E00320.
3) N-(5-Phospho-D-ribosyl)anthranilate <=> 1-(2-Carboxyphenylamino)-1-deoxy-D-ribulose 5-phosphate (R03509, EC 5.3.1.24). Catalysed by phosphoribosylanthranilate isomerase: C5L36_0B08250.
4) 1-(2-Carboxyphenylamino)-1-deoxy-D-ribulose 5-phosphate => Indoleglycerol phosphate. 1-(2-Carboxyphenylamino)-1-deoxy-D-ribulose 5-phosphate <=> Indoleglycerol phosphate + CO2 + H2O (R03508, EC 4.1.1.48). Catalysed by anthranilate synthase / indole-3-glycerol phosphate synthase: C5L36_0D02160.
5) Indoleglycerol phosphate => L-Tryptophan. L-Serine + Indoleglycerol phosphate <=> L-Tryptophan + D-Glyceraldehyde 3-phosphate + H2O (R02722, EC 4.2.1.20). Catalysed by tryptophan synthase: C5L36_0B03480.

Reaction sequence 7:
1) Glycerone phosphate <=> D-Glyceraldehyde 3-phosphate. D-Glyceraldehyde 3-phosphate <=> Glycerone phosphate (R01015, EC 5.3.1.1). Catalysed by triosephosphate isomerase (TIM): C5L36_0A00870.
2) D-Glyceraldehyde 3-phosphate <=> 3-Phospho-D-glyceroyl phosphate. D-Glyceraldehyde 3-phosphate + Orthophosphate + NAD+ <=> 3-Phospho-D-glyceroyl phosphate + NADH + H+ (R01061, EC 1.2.1.12). Catalysed by glyceraldehyde 3-phosphate dehydrogenase (phosphorylating): C5L36_0A12800.
3) 3-Phospho-D-glyceroyl phosphate <=> 3-Phospho-D-glycerate. ATP + 3-Phospho-D-glycerate <=> ADP + 3-Phospho-D-glyceroyl phosphate (R01512, EC 2.7.2.3). Catalysed by phosphoglycerate kinase: C5L36_0A12480.
4) 3-Phospho-D-glycerate <=> 2-Phospho-D-glycerate. 2-Phospho-D-glycerate <=> 3-Phospho-D-glycerate (R01518, EC 5.4.2.11). Catalysed by 2,3-bisphosphoglycerate-dependent phosphoglycerate mutase: C5L36_0C08300, C5L36_0E01750.
5) 2-Phospho-D-glycerate <=> Phosphoenolpyruvate. 2-Phospho-D-glycerate <=> Phosphoenolpyruvate + H2O (R00658, EC 4.2.1.11). Catalysed by enolase 1/2/3: C5L36_0C00400.
6) Phosphoenolpyruvate => Pyruvate. ATP + Pyruvate <=> ADP + Phosphoenolpyruvate (R00200, EC 2.7.1.40). Catalysed by pyruvate kinase: C5L36_0A06840.

Reaction sequence 8:
1) D-Fructose 6-phosphate + D-Glyceraldehyde 3-phosphate <=> D-Erythrose 4-phosphate + D-Xylulose 5-phosphate (R01067, EC 2.2.1.1). Catalysed by transketolase: C5L36_0C01550.
2) D-Erythrose 4-phosphate + D-Fructose 6-phosphate <=> Sedoheptulose 7-phosphate + D-Glyceraldehyde 3-phosphate. Sedoheptulose 7-phosphate + D-Glyceraldehyde 3-phosphate <=> D-Erythrose 4-phosphate + D-Fructose 6-phosphate (R08575, EC 2.2.1.2). Catalysed by transaldolase: C5L36_0B01030.
3) Sedoheptulose 7-phosphate + D-Glyceraldehyde 3-phosphate <=> D-Ribose 5-phosphate + D-Xylulose 5-phosphate (R01641, EC 2.2.1.1). Catalysed by transketolase: C5L36_0C01550.
4) D-Xylulose 5-phosphate <=> D-Ribulose 5-phosphate. D-Ribulose 5-phosphate <=> D-Xylulose 5-phosphate (R01529, EC 5.1.3.1). Catalysed by ribulose-phosphate 3-epimerase: C5L36_0E02120.
5) D-Ribulose 5-phosphate <=> D-Ribose 5-phosphate. D-Ribose 5-phosphate <=> D-Ribulose 5-phosphate (R01056, EC 5.3.1.6). Catalysed by ribose 5-phosphate isomerase A: C5L36_0C03650.

Reaction sequence 9:
1) Oxaloacetate + Acetyl-CoA => Citrate. Citrate + CoA <=> Acetyl-CoA + H2O + Oxaloacetate (R00351, EC 2.3.3.1). Catalysed by citrate synthase: C5L36_0A01330.
2) Citrate => Isocitrate. Citrate <=> cis-Aconitate + H2O (R01325, EC 4.2.1.3). Catalysed by aconitate hydratase: C5L36_0C08340. Then: Isocitrate <=> cis-Aconitate + H2O (R01900, EC 4.2.1.3). Catalysed by aconitate hydratase: C5L36_0C08340. Alternatively: Citrate <=> Isocitrate (R01324, EC 4.2.1.3). Catalysed by aconitate hydratase: C5L36_0C08340.
3) Isocitrate => 2-Oxoglutarate. Isocitrate + NADP+ <=> Oxalosuccinate + NADPH + H+ (R01899, EC 1.1.1.42). Catalysed by isocitrate dehydrogenase: C5L36_0C02220, C5L36_0C07130. Then: Oxalosuccinate <=> 2-Oxoglutarate + CO2 (R00268, EC 1.1.1.42). Catalysed by isocitrate dehydrogenase: C5L36_0C02220, C5L36_0C07130. Alternatively: Isocitrate + NADP+ <=> 2-Oxoglutarate + CO2 + NADPH + H+ (R00267, EC 1.1.1.42). Catalysed by isocitrate dehydrogenase: C5L36_0C02220, C5L36_0C07130. Alternatively: Isocitrate + NAD+ <=> 2-Oxoglutarate + CO2 + NADH + H+ (R00709, EC 1.1.1.41). Catalysed by isocitrate dehydrogenase (NAD+): C5L36_0C04360, C5L36_0D03230.

Reaction sequence 10:
1) 3-Phospho-D-glycerate <=> 3-Phosphonooxypyruvate. 3-Phospho-D-glycerate + NAD+ <=> 3-Phosphonooxypyruvate + NADH + H+ (R01513, EC 1.1.1.95). Catalysed by D-3-phosphoglycerate dehydrogenase / 2-oxoglutarate reductase: C5L36_0A09400.
2) 3-Phosphonooxypyruvate <=> O-Phospho-L-serine. O-Phospho-L-serine + 2-Oxoglutarate <=> 3-Phosphonooxypyruvate + L-Glutamate (R04173, EC 2.6.1.52). Catalysed by phosphoserine aminotransferase: C5L36_0D02050.
3) O-Phospho-L-serine => L-Serine. O-Phospho-L-serine + H2O <=> L-Serine + Orthophosphate (R00582, EC 3.1.3.3). Catalysed by phosphoserine phosphatase: C5L36_0B06340.

Reaction sequence 11:
1) Chorismate <=> Prephenate (R01715, EC 5.4.99.5). Catalysed by chorismate mutase: C5L36_0C09510.
2) Prephenate => Phenylpyruvate. Prephenate <=> Phenylpyruvate + H2O + CO2 (R01373, EC 4.2.1.51). Catalysed by prephenate dehydratase: C5L36_0B02240.
3) Phenylpyruvate => L-Phenylalanine. L-Phenylalanine + 2-Oxoglutarate <=> Phenylpyruvate + L-Glutamate (R00694, EC 2.6.1.1, 2.6.1.5, 2.6.1.57, 2.6.1.9). Catalysed by histidinol-phosphate aminotransferase: C5L36_0B07270; aromatic amino acid aminotransferase I / 2-aminoadipate transaminase: C5L36_0A12110, C5L36_0E01100; aspartate aminotransferase, cytoplasmic: C5L36_0A01090; aspartate aminotransferase, mitochondrial: C5L36_0B06490.

Reaction sequence 12:
1) Chorismate => Prephenate. Reaction R01715 (C5L36_0C09510), as in step 1 of reaction sequence 11.
2) Prephenate => 3-(4-Hydroxyphenyl)pyruvate. Prephenate + NADP+ <=> 3-(4-Hydroxyphenyl)pyruvate + CO2 + NADPH + H+ (R01730, EC 1.3.1.13). Catalysed by prephenate dehydrogenase (NADP+): C5L36_0B09140.
3) 3-(4-Hydroxyphenyl)pyruvate => L-Tyrosine. L-Tyrosine + 2-Oxoglutarate <=> 3-(4-Hydroxyphenyl)pyruvate + L-Glutamate (R00734, EC 2.6.1.1, 2.6.1.5, 2.6.1.57, 2.6.1.9). Catalysed by histidinol-phosphate aminotransferase: C5L36_0B07270; aromatic amino acid aminotransferase I / 2-aminoadipate transaminase: C5L36_0A12110, C5L36_0E01100; aspartate aminotransferase, cytoplasmic: C5L36_0A01090; aspartate aminotransferase, mitochondrial: C5L36_0B06490.

Reaction sequence 13:
1) L-Glutamate => L-Glutamyl 5-phosphate. ATP + L-Glutamate <=> ADP + L-Glutamyl 5-phosphate (R00239, EC 2.7.2.11). Catalysed by glutamate 5-kinase: C5L36_0B07370.
2) L-Glutamyl 5-phosphate => L-Glutamate 5-semialdehyde. L-Glutamate 5-semialdehyde + Orthophosphate + NADP+ <=> L-Glutamyl 5-phosphate + NADPH + H+ (R03313, EC 1.2.1.41). Catalysed by glutamate-5-semialdehyde dehydrogenase: C5L36_0E01910.
3) L-Glutamate 5-semialdehyde => (S)-1-Pyrroline-5-carboxylate. L-Glutamate 5-semialdehyde <=> (S)-1-Pyrroline-5-carboxylate + H2O (R03314). Non-enzymatic.
4) (S)-1-Pyrroline-5-carboxylate => L-Proline. L-Proline + NADP+ <=> (S)-1-Pyrroline-5-carboxylate + NADPH + H+ (R01251, EC 1.5.1.2). Catalysed by pyrroline-5-carboxylate reductase: C5L36_0C10780.

Reaction sequence 14:
1) Carbamoyl phosphate + L-Ornithine => L-Citrulline. Carbamoyl phosphate + L-Ornithine <=> Orthophosphate + L-Citrulline (R01398, EC 2.1.3.3). Catalysed by ornithine carbamoyltransferase: C5L36_0E00260.
2) L-Citrulline + L-Aspartate => N-(L-Arginino)succinate. ATP + L-Citrulline + L-Aspartate <=> AMP + Diphosphate + N-(L-Arginino)succinate (R01954, EC 6.3.4.5). Catalysed by argininosuccinate synthase: C5L36_0B12110.
3) N-(L-Arginino)succinate => L-Arginine + Fumarate. N-(L-Arginino)succinate <=> Fumarate + L-Arginine (R01086, EC 4.3.2.1). Catalysed by argininosuccinate lyase: C5L36_0A07860.

Reaction sequence 15 (genes listed for only part of it):
1) L-Glutamate => N-Acetyl-L-glutamate. Acetyl-CoA + L-Glutamate <=> CoA + N-Acetyl-L-glutamate (R00259, EC 2.3.1.1). Catalysed by amino-acid N-acetyltransferase: C5L36_0C10830; glutamate N-acetyltransferase / amino-acid N-acetyltransferase: C5L36_0B00180.
2) N-Acetyl-L-glutamate => N-Acetyl-L-glutamate 5-phosphate. Reaction R02649. No gene is listed for this step.
3) N-Acetyl-L-glutamate 5-phosphate => N-Acetyl-L-glutamate 5-semialdehyde. Reaction R03443. No gene is listed for this step.
4) N-Acetyl-L-glutamate 5-semialdehyde => N-Acetylornithine. N-Acetylornithine + 2-Oxoglutarate <=> N-Acetyl-L-glutamate 5-semialdehyde + L-Glutamate (R02283, EC 2.6.1.11). Catalysed by acetylornithine aminotransferase: C5L36_0B10040.
5) N-Acetylornithine => L-Ornithine. N-Acetylornithine + H2O <=> Acetate + L-Ornithine (R00669, EC 3.5.1.16). Catalysed by acetylornithine deacetylase: C5L36_0C02360. Alternatively: N-Acetylornithine + L-Glutamate <=> L-Ornithine + N-Acetyl-L-glutamate (R02282, EC 2.3.1.35). Catalysed by glutamate N-acetyltransferase / amino-acid N-acetyltransferase: C5L36_0B00180.

Reaction sequence 16 (genes listed for only part of it):
1) D-Ribulose 5-phosphate + Formaldehyde <=> D-arabino-Hex-3-ulose 6-phosphate. Reaction R05338. No gene is listed for this step.
2) D-arabino-Hex-3-ulose 6-phosphate <=> D-Fructose 6-phosphate. Reaction R05339. No gene is listed for this step.
3) D-Fructose 6-phosphate <=> D-Fructose 1,6-bisphosphate. ATP + D-Fructose 6-phosphate <=> ADP + D-Fructose 1,6-bisphosphate (R00756, EC 2.7.1.11). Catalysed by 6-phosphofructokinase 1: C5L36_0A07390, C5L36_0E01970.
4) D-Fructose 1,6-bisphosphate <=> D-Glyceraldehyde 3-phosphate. D-Fructose 1,6-bisphosphate <=> Glycerone phosphate + D-Glyceraldehyde 3-phosphate (R01068, EC 4.1.2.13). Catalysed by fructose-bisphosphate aldolase, class II: C5L36_0C08600.

Further reactions:
* N-Acetyl-L-citrulline => L-Citrulline. N-Acetyl-L-citrulline + H2O <=> Acetate + L-Citrulline (R09107, EC 3.5.1.16). Catalysed by acetylornithine deacetylase: C5L36_0C02360.
* L-Threonine => 2-Oxobutanoate. L-Threonine <=> 2-Oxobutanoate + Ammonia (R00996, EC 4.3.1.19). Catalysed by threonine dehydratase: C5L36_0A11950, C5L36_0A11960.
* L-Methionine => S-Adenosyl-L-methionine. Orthophosphate + Diphosphate + S-Adenosyl-L-methionine <=> ATP + L-Methionine + H2O (R00177, EC 2.5.1.6). Catalysed by S-adenosylmethionine synthetase: C5L36_0A06070.
* L-Arginine => L-Ornithine + Urea. L-Arginine + H2O <=> L-Ornithine + Urea (R00551, EC 3.5.3.1). Catalysed by arginase: C5L36_0B00480.
* O-Phospho-L-homoserine => L-Threonine. O-Phospho-L-homoserine + H2O <=> L-Threonine + Orthophosphate (R01466, EC 4.2.3.1). Catalysed by threonine synthase: C5L36_0B01770.
* D-erythro-3-Methylmalate => 2-Oxobutanoate. 2-Oxobutanoate + CO2 + NADH + H+ <=> D-erythro-3-Methylmalate + NAD+ (R00994, EC 1.1.1.85). Catalysed by 3-isopropylmalate dehydrogenase: C5L36_0C07920.
* L-Arogenate => L-Phenylalanine. L-Arogenate <=> L-Phenylalanine + H2O + CO2 (R00691, EC 4.2.1.51). Catalysed by prephenate dehydratase: C5L36_0B02240.
* O-Acetyl-L-serine + Hydrogen sulfide => L-Cysteine. O-Acetyl-L-serine + Hydrogen sulfide <=> L-Cysteine + Acetate (R00897, EC 2.5.1.47). Catalysed by cysteine synthase: C5L36_0B00970, C5L36_0B00980, C5L36_0B01530; O-acetylhomoserine/O-acetylserine sulfhydrylase: C5L36_0D04820.
* D-Ribose 5-phosphate => 5-Phospho-alpha-D-ribose 1-diphosphate. ATP + D-Ribose 5-phosphate <=> AMP + 5-Phospho-alpha-D-ribose 1-diphosphate (R01049, EC 2.7.6.1). Catalysed by ribose-phosphate pyrophosphokinase: C5L36_0A04020, C5L36_0A11150, C5L36_0C08160, C5L36_0D03890.
* Pyruvate => Oxaloacetate. ATP + Pyruvate + HCO3- <=> ADP + Orthophosphate + Oxaloacetate (R00344, EC 6.4.1.1). Catalysed by pyruvate carboxylase: C5L36_0A02450.
* 3-Methyl-2-oxobutanoic acid => alpha-Isopropylmalate. alpha-Isopropylmalate + CoA <=> Acetyl-CoA + 3-Methyl-2-oxobutanoic acid + H2O (R01213, EC 2.3.3.13). Catalysed by 2-isopropylmalate synthase: C5L36_0C01090, C5L36_0D05520.
* alpha-Isopropylmalate => (2R,3S)-3-Isopropylmalate. (2R,3S)-3-Isopropylmalate <=> alpha-Isopropylmalate (R10170, EC 4.2.1.33). Catalysed by 3-isopropylmalate dehydratase: C5L36_0B06020.
* (2R,3S)-3-Isopropylmalate => 4-Methyl-2-oxopentanoate. (2R,3S)-3-Isopropylmalate + NAD+ <=> 4-Methyl-2-oxopentanoate + CO2 + NADH + H+ (R10052, EC 1.1.1.85). Catalysed by 3-isopropylmalate dehydrogenase: C5L36_0C07920.
* L-Aspartate <=> Oxaloacetate. L-Aspartate + 2-Oxoglutarate <=> Oxaloacetate + L-Glutamate (R00355, EC 2.6.1.1). Catalysed by aspartate aminotransferase, cytoplasmic: C5L36_0A01090; aspartate aminotransferase, mitochondrial: C5L36_0B06490.
* L-Aspartate => L-Asparagine. ATP + L-Aspartate + L-Glutamine + H2O <=> AMP + Diphosphate + L-Asparagine + L-Glutamate (R00578, EC 6.3.5.4). Catalysed by asparagine synthase (glutamine-hydrolysing): C5L36_0C06820.
* L-Glutamate => L-Glutamine. ATP + L-Glutamate + Ammonia <=> ADP + Orthophosphate + L-Glutamine (R00253, EC 6.3.1.2). Catalysed by glutamine synthetase: C5L36_0E02790.
* L-Threonine <=> Glycine. L-Threonine <=> Glycine + Acetaldehyde (R00751, EC 4.1.2.48). Catalysed by threonine aldolase: C5L36_0C00870, C5L36_0D00720.
* Glycine <=> L-Serine. 5,10-Methylenetetrahydrofolate + Glycine + H2O <=> Tetrahydrofolate + L-Serine (R00945, EC 2.1.2.1). Catalysed by glycine hydroxymethyltransferase: C5L36_0B04660, C5L36_0C06620.
* L-Serine => Pyruvate. L-Serine <=> Pyruvate + Ammonia (R00220, EC 4.3.1.19). Catalysed by threonine dehydratase: C5L36_0A11950, C5L36_0A11960.
* L-2-Aminoadipate => L-2-Aminoadipate 6-semialdehyde. L-2-Aminoadipate 6-semialdehyde + NADP+ + AMP + Diphosphate <=> L-2-Aminoadipate + NADPH + H+ + ATP (R11679, EC 1.2.1.95). Catalysed by L-2-aminoadipate reductase: C5L36_0B12020.
* 2-Oxoglutarate <=> L-Glutamate. L-Alanine + 2-Oxoglutarate <=> Pyruvate + L-Glutamate (R00258, EC 2.6.1.2). Catalysed by alanine transaminase: C5L36_0A03160.
* (S)-1-Pyrroline-5-carboxylate => L-Proline. L-Proline + NAD+ <=> (S)-1-Pyrroline-5-carboxylate + NADH + H+ (R01248, EC 1.5.1.2). Catalysed by pyrroline-5-carboxylate reductase: C5L36_0C10780.
* O-Phospho-L-serine => L-Cysteine. O-Phospho-L-serine + Hydrogen sulfide <=> L-Cysteine + Orthophosphate (R07274, EC 2.5.1.47). Catalysed by cysteine synthase: C5L36_0B00970, C5L36_0B00980, C5L36_0B01530.
* L-Histidinol => L-Histidine. L-Histidinol + 2 NAD+ + H2O <=> L-Histidine + 2 NADH + 2 H+ (R01158, EC 1.1.1.23). Catalysed by phosphoribosyl-ATP pyrophosphohydrolase / phosphoribosyl-AMP cyclohydrolase / histidinol dehydrogenase: C5L36_0B02160.
* L-Leucine <=> 4-Methyl-2-oxopentanoate. L-Leucine + 2-Oxoglutarate <=> 4-Methyl-2-oxopentanoate + L-Glutamate (R01090, EC 2.6.1.42). Catalysed by branched-chain amino acid aminotransferase: C5L36_0B05710, C5L36_0C09980.

Other genes on the map:
* C5L36_0E05370: uncharacterized protein [K00264; EC 1.4.1.14]

Name of this pathway: Biosynthesis of amino acids - Pichia kudriavzevii
KEGG pathway pkz01230
Class: Pathway map

This map presents a modular architecture of the biosynthesis pathways of twenty amino acids, which may be viewed as consisting of the core part and its extensions. The core part is the KEGG module for conversion of three-carbon compounds from glyceraldehyde-3P to pyruvate, together with the pathways around serine and glycine. This KEGG module is the most conserved one in the KEGG MODULE database and is found in almost all the completely sequenced genomes. The extensions are the pathways containing the reaction modules RM001, RM033, RM032, and RM002 for biosynthesis of branched-chain amino acids (left) and basic amino acids (bottom), and the pathways for biosynthesis of histidine and aromatic amino acids (top right). It is interesting to note that the so-called essential amino acids that cannot be synthesized in human and other organisms generally appear in these extensions. Furthermore, the bottom extension of basic amino acids appears to be most divergent containing multiple pathways for lysine biosynthesis and multiple gene sets for arginine biosynthesis.

Modules complete in this genome:
* Valine/isoleucine biosynthesis, pyruvate => valine / 2-oxobutanoate => isoleucine (M00019)
* Serine biosynthesis, glycerate-3P => serine (M00020)
* Shikimate pathway, phosphoenolpyruvate + erythrose-4P => chorismate (M00022)
* Tryptophan biosynthesis, chorismate => tryptophan (M00023)
* Phenylalanine biosynthesis, chorismate => phenylpyruvate => phenylalanine (M00024)
* Tyrosine biosynthesis, chorismate => HPP => tyrosine (M00025)
* Histidine biosynthesis, PRPP => histidine (M00026)
* Lysine biosynthesis, AAA pathway, 2-oxoglutarate => 2-aminoadipate => lysine (M00030)
* Citrate cycle, first carbon oxidation, oxaloacetate => 2-oxoglutarate (M00010)
* Glycolysis, core module involving three-carbon compounds (M00002)
* PRPP biosynthesis, ribose-5P => PRPP (M00005)
* Lysine biosynthesis, 2-oxoglutarate => 2-oxoadipate (M00433)
* Pentose phosphate pathway, non-oxidative phase, fructose-6P => ribose-5P (M00007)
* Proline biosynthesis, glutamate => proline (M00015)
* Methionine biosynthesis, aspartate => homoserine => methionine (M00017)
* Threonine biosynthesis, aspartate => homoserine => threonine (M00018)
* Isoleucine biosynthesis, threonine => 2-oxobutanoate => isoleucine (M00570)
* Leucine biosynthesis, 2-oxoisovalerate => 2-oxoisocaproate (M00432)
* Arginine biosynthesis, ornithine => arginine (M00844)
